A KEGG organism pathway
Organism: Serratia sp. UGAL515B_01 (Prokaryotes > Bacteria > Enterobacteria > Serratia)
The steps and any description are KEGG's general ones. This genome's genes are matched to them by orthology.
Only part of this genome's gene assignments is listed here.

## Genes
- gapA (OK023_08020): glyceraldehyde 3-phosphate dehydrogenase (phosphorylating) [K00134; EC 1.2.1.12]

Name of this pathway: Pathogenic Escherichia coli infection - Serratia sp. UGAL515B_01
KEGG pathway seru05130
Class: Human Diseases > Infectious disease: bacterial
